Cardiolipin Biosynthesis CL(8:0/i-17:0/i-22:0/i-24:0) (SMP0519790)

Organism: Mus musculus
Category: Metabolite Pathway / Metabolic

Description:
Cardiolipin (CL) is an important component of the inner mitochondrial membrane where it constitutes about 20% of the total lipid composition. It is essential for the optimal function of numerous enzymes that are involved in mitochondrial energy metabolism (Wikipedia). Cardiolipin biosynthesis occurs mainly in the mitochondria, but there also exists an alternative synthesis route for CDP-diacylglycerol that takes place in the endoplasmic reticulum. This second route may supplement this pathway. All membrane-localized enzymes are coloured dark green in the image. First, dihydroxyacetone phosphate (or glycerone phosphate) from glycolysis is used by the cytosolic enzyme glycerol-3-phosphate dehydrogenase [NAD(+)] to synthesize sn-glycerol 3-phosphate. Second, the mitochondrial outer membrane enzyme glycerol-3-phosphate acyltransferase esterifies an acyl-group to the sn-1 position of sn-glycerol 3-phosphate to form 1-acyl-sn-glycerol 3-phosphate (lysophosphatidic acid or LPA). Third, the enzyme 1-acyl-sn-glycerol-3-phosphate acyltransferase converts LPA into phosphatidic acid (PA or 1,2-diacyl-sn-glycerol 3-phosphate) by esterifying an acyl-group to the sn-2 position of the glycerol backbone. PA is then transferred to the inner mitochondrial membrane to continue cardiolipin synthesis. Fourth, magnesium-dependent phosphatidate cytidylyltransferase catalyzes the conversion of PA into CDP-diacylglycerol. Fifth, CDP-diacylglycerol--glycerol-3-phosphate 3-phosphatidyltransferase synthesizes phosphatidylglycerophosphate (PGP). Sixth, phosphatidylglycerophosphatase and protein-tyrosine phosphatase dephosphorylates PGP to form phosphatidylglycerol (PG). Last, cardiolipin synthase catalyzes the synthesis of cardiolipin by transferring a phosphatidyl group from a second CDP-diacylglycerol to PG. It requires a divalent metal cation cofactor.

Reactions among these elements:
1. Dihydroxyacetone phosphate + NADH => Glycerol 3-phosphate + NAD; enzyme: Glycerol-3-phosphate dehydrogenase [NAD(+)], cytoplasmic (Gpd1)
2. Octanoyl-CoA + Glycerol 3-phosphate => Coenzyme A + LysoPA(8:0/0:0); enzyme: Glycerol-3-phosphate acyltransferase (Gpam)
3. LysoPA(8:0/0:0) + Isoheptadecanoyl-CoA => Coenzyme A + PA(8:0/i-17:0); enzyme: 1-Acyl-sn-glycerol-3-phosphate acyltransferase epsilon

Proteins:
Glycerol-3-phosphate dehydrogenase [NAD(+)], cytoplasmic (Gpd1, P13707); Glycerol-3-phosphate dehydrogenase [NAD(+)], cytoplasmic (Gpd1, Q5DTS5); 1-Acyl-sn-glycerol-3-phosphate acyltransferase epsilon (Agpat5, Q9D1E8); 1-acyl-sn-glycerol-3-phosphate acyltransferase epsilon (Agpat5, Q8CGN6); Phosphatidate cytidylyltransferase 2 (Cds2, Q99L43); Phosphatidate cytidylyltransferase 2 (Cds2, Q6NSU1); CDP-diacylglycerol--glycerol-3-phosphate 3-phosphatidyltransferase, mitochondrial (Pgs1, Q8BHF7); CDP-diacylglycerol--glycerol-3-phosphate 3-phosphatidyltransferase, mitochondrial (Pgs1, Q8R4R7); Phosphatidylglycerophosphatase and protein-tyrosine phosphatase 1 (Ptpmt1, Q66GT5); Phosphatidylglycerophosphatase and protein-tyrosine phosphatase 1 (Ptpmt1, Q9D622); Glycerol-3-phosphate acyltransferase; Cardiolipin synthase

Genes in the diagram:
Gpam, Crls1

Metabolites:
CDP-DG(i-22:0/i-24:0); Coenzyme A; Cytidine monophosphate; Cytidine triphosphate; Dihydroxyacetone phosphate; Glycerol 3-phosphate; Hydrogen Ion; Isoheptadecanoyl-CoA; LysoPA(8:0/0:0); NAD; NADH; Octanoyl-CoA; PA(8:0/i-17:0); PG(16:0/16:0); Phosphate; Pyrophosphate; Water

References:
PMID 3027100, PMID 3755721, PMID 3015943, PMID 1721057, PMID 16682971, PMID 16141072